One subsystem of blankName (saracardoso/Metabolic_Models), a genome-scale metabolic model of Homo sapiens: 28 reactions and 10 genes.

1. MAR02117, EC 1.14.13.-
   H+ + NADPH + O2 + vitamin D3 → calcidiol + H2O + NADP+  (mitochondria)
   Genes: CYP2E1 or CYP27A1
   Evidence: PMID 7937829 Closed in the default model.

2. MAR02138, EC 1.14.13.126
   calcidiol + H+ + NADPH + O2 → (24R)-24,25-dihydroxycalciol + H2O + NADP+  (mitochondria)
   Genes: CYP24A1
   Evidence: PMID 12466393, 12485911

3. MAR02140, EC 1.14.13.126
   (24R)-24,25-dihydroxycalciol + H+ + NADH + O2 → calcitetrol + H2O + NAD+  (mitochondria)
   Genes: CYP24A1 Closed in the default model.

4. MAR02143, EC 1.14.13.-
   calcitetrol + H+ + NADPH + O2 → 24-oxo-1alpha,25-dihydroxyvitamin D3 + 2 H2O + NADP+  (mitochondria)
   Genes: COQ6 or CYP2E1 or CYP4V2

5. MAR02145, EC 1.14.13.-
   24-oxo-1alpha,25-dihydroxyvitamin D3 + H+ + NADPH + O2 → 24-oxo-1alpha,23,25-trihydroxyvitamin D3 + H2O + NADP+  (mitochondria)
   Genes: COQ6 or CYP2E1 or CYP4V2
   Evidence: PMID 11012668

6. MAR08006
   (24R)-24,25-dihydroxycalciol + H+ + NADPH + O2 → calcitetrol + H2O + NADP+  (mitochondria) Closed in the default model.

7. RE1309M, EC 3.4.24.16
   (24R)-24,25-dihydroxycalciol + H+ + NADH + O2 → 23S,25,26-trihydroxyvitamin D3 + H2O + NAD+  (mitochondria)
   Genes: CYP24A1
   Evidence: PMID 11012668

8. MAR02134, EC 1.14.13.-
   23S,25,26-trihydroxyvitamin D3 + O2 → 25-hydroxyvitamin D3-26,23-lactol + H2O2  (mitochondria)
   Genes: COQ6 or CYP2E1 or CYP4V2
   Evidence: PMID 11012668

9. MAR02136, EC 1.14.13.-
   25-hydroxyvitamin D3-26,23-lactol + O2 → 25-hydroxyvitamin D3-26,23-lactone + H2O2  (mitochondria)
   Genes: COQ6 or CYP2E1 or CYP4V2
   Evidence: PMID 11012668

10. MAR08008
   calcidiol + H+ + NADPH + O2 → calcitriol + H2O + NADP+  (mitochondria)
   Genes: LRP2 and CUBN and CYP27B1 and GC Closed in the default model.

11. MAR02130, EC 1.14.13.-
   23s,25-dihydroxyvitamin D3 + H2O + NADP+ → calcidiol + H+ + NADPH + O2  (mitochondria)
   Genes: COQ6 or CYP2E1 or CYP4V2
   Evidence: PMID 11012668 Closed in the default model.

12. MAR02132, EC 1.14.13.-
   23s,25-dihydroxyvitamin D3 + H+ + NADH + O2 → 23S,25,26-trihydroxyvitamin D3 + H2O + NAD+  (mitochondria)
   Genes: COQ6 or CYP2E1 or CYP4V2
   Evidence: PMID 11012668 Closed in the default model.

13. MAR07996, EC 1.14.13.15
   H+ + NADPH + O2 + vitamin D2 → 25-hydroxyvitamin D2 + H2O + NADP+  (mitochondria)
   Genes: CYP27A1

14. MAR07999, EC 1.14.13.126
   25-hydroxyvitamin D2 + H+ + NADPH + O2 → 24R,25-dihyoxyvitamin D2 + H2O + NADP+  (mitochondria)
   Genes: CYP24A1 Closed in the default model.

15. MAR08004
   25-hydroxyvitamin D2 + H+ + NADPH + O2 → 1-alpha,25-dihydroxyvitamin D2 + H2O + NADP+  (mitochondria)
   Genes: LRP2 and CUBN and CYP27B1 and GC

16. MAR08011
   previtamin D3 → provitamin D3  (cytosol) Closed in the default model.

17. MAR02114
   provitamin D3 → vitamin D3  (cytosol)

18. MAR02115, EC 1.14.13.159
   H+ + NADPH + O2 + vitamin D3 → calcidiol + H2O + NADP+  (cytosol)
   Genes: CYP2R1
   Evidence: PMID 15465040, 7937829

19. MAR02118, EC 1.14.13.13
   calcidiol + H+ + NADPH + O2 → calcitriol + H2O + NADP+  (cytosol)
   Genes: LRP2 and CUBN and CYP27B1 and GC
   Evidence: PMID 11856765, 12855575

20. MAR02129, EC 1.14.13.-
   calcidiol + H+ + NADPH + O2 → 23s,25-dihydroxyvitamin D3 + H2O + NADP+  (cytosol)
   Genes: COQ6 or CYP2E1 or CYP4V2
   Evidence: PMID 11012668

21. MAR02131, EC 1.14.13.-
   23s,25-dihydroxyvitamin D3 + H+ + NADH + O2 → 23S,25,26-trihydroxyvitamin D3 + H2O + NAD+  (cytosol)
   Genes: COQ6 or CYP2E1 or CYP4V2
   Evidence: PMID 11012668

22. MAR02133, EC 1.14.13.-
   23S,25,26-trihydroxyvitamin D3 + O2 → 25-hydroxyvitamin D3-26,23-lactol + H2O2  (cytosol)
   Genes: COQ6 or CYP2E1 or CYP4V2
   Evidence: PMID 11012668

23. MAR02135, EC 1.14.13.-
   25-hydroxyvitamin D3-26,23-lactol + O2 → 25-hydroxyvitamin D3-26,23-lactone + H2O2  (cytosol)
   Genes: COQ6 or CYP2E1 or CYP4V2
   Evidence: PMID 11012668

24. MAR02137, EC 1.14.13.126
   calcidiol + H+ + NADPH + O2 → (24R)-24,25-dihydroxycalciol + H2O + NADP+  (cytosol)
   Genes: CYP24A1
   Evidence: PMID 12466393, 12485911

25. MAR02139, EC 1.14.13.126
   (24R)-24,25-dihydroxycalciol + H+ + NADH + O2 → calcitetrol + H2O + NAD+  (cytosol)
   Genes: CYP24A1

26. MAR02142, EC 1.14.13.-
   calcitetrol + H+ + NADPH + O2 → 24-oxo-1alpha,25-dihydroxyvitamin D3 + 2 H2O + NADP+  (cytosol)
   Genes: COQ6 or CYP2E1 or CYP4V2

27. MAR02144, EC 1.14.13.-
   24-oxo-1alpha,25-dihydroxyvitamin D3 + H+ + NADPH + O2 → 24-oxo-1alpha,23,25-trihydroxyvitamin D3 + H2O + NADP+  (cytosol)
   Genes: COQ6 or CYP2E1 or CYP4V2
   Evidence: PMID 11012668

28. MAR08014
   previtamin D3 → vitamin D3  (cytosol) Closed in the default model.

Subsystem: Vitamin D metabolism